One subsystem of AGORA2 Escherichia coli KTE44, a genome-scale metabolic model of Escherichia coli KTE44, version 2.01: 13 reactions and 13 genes.

1. adenylsuccinate lyase, EC 4.3.2.2
   N6-(1,2-Dicarboxyethyl)-AMP <-> AMP + Fumarate  (cytosol)
   Genes: (WGI_RS15880 or WP_000423742.1) or (WP_000423742.1 or WGI_RS15880)

2. adenylosuccinate lyase, EC 4.3.2.2
   (S)-2-[5-Amino-1-(5-phospho-D-ribosyl)imidazole-4-carboxamido]succinate <-> 5-Amino-1-(5-Phospho-D-ribosyl)imidazole-4-carboxamide + Fumarate  (cytosol)
   Genes: (WP_000423742.1 or WGI_RS15880) or (WGI_RS15880 or WP_000423742.1)

3. Phosphoribosylaminoimidazolecarboxamide Formyltransferase, EC 2.1.2.3
   10-Formyltetrahydrofolate + 5-Amino-1-(5-Phospho-D-ribosyl)imidazole-4-carboxamide <-> 5-Formamido-1-(5-phospho-D-ribosyl)imidazole-4-carboxamide + 5,6,7,8-Tetrahydrofolate  (cytosol)
   Genes: 1169361.3.5190_12.peg

4. IMP Cyclohydrolase, EC 2.1.2.3, 3.5.4.10
   H2O + IMP <-> 5-Formamido-1-(5-phospho-D-ribosyl)imidazole-4-carboxamide  (cytosol)
   Genes: 1169361.3.5190_12.peg

5. Glutamine Phosphoribosyldiphosphate Amidotransferase, EC 2.4.2.14
   L-glutamine + H2O + 5-Phospho-alpha-D-ribose 1-diphosphate -> L-glutamate + Diphosphate + 5-Phospho-beta-D-ribosylamine  (cytosol)
   Genes: 1169361.3.3390.peg

6. phosphoribosylglycinamide synthetase, EC 6.3.4.13
   ATP + Glycine + 5-Phospho-beta-D-ribosylamine -> ADP + N1-(5-Phospho-D-ribosyl)glycinamide + H+ + phosphate  (cytosol)
   Genes: 1169361.3.5189.peg

7. phosphoribosylglycinamide formyltransferase, irreversible, EC 2.1.2.2
   10-Formyltetrahydrofolate + N1-(5-Phospho-D-ribosyl)glycinamide -> N2-Formyl-N1-(5-phospho-D-ribosyl)glycinamide + H+ + 5,6,7,8-Tetrahydrofolate  (cytosol)
   Genes: 1169361.3.3588_3.peg

8. Phosphoribosylformylglycinamidine Synthase, EC 6.3.5.3
   ATP + N2-Formyl-N1-(5-phospho-D-ribosyl)glycinamide + L-glutamine + H2O -> ADP + 2-(Formamido)-N1-(5-phospho-D-ribosyl)acetamidine + L-glutamate + H+ + phosphate  (cytosol)
   Genes: 1169361.3.3652_5_6.peg or 1169361.3.3652_5_6.peg

9. phosphoribosylaminoimidazole synthase, EC 6.3.3.1
   ATP + 2-(Formamido)-N1-(5-phospho-D-ribosyl)acetamidine -> ADP + 5-amino-1-(5-phospho-D-ribosyl)imidazole + 2 H+ + phosphate  (cytosol)
   Genes: 1169361.3.3587_8.peg

10. Phosphoribosylaminoimidazole carboxylase, EC 4.1.1.21
   5-amino-1-(5-phospho-D-ribosyl)imidazole + ATP + Bicarbonate -> 5-amino-1-(5-phospho-D-ribosyl)imidazole-4-carboxylate + ADP + H+ + phosphate  (cytosol)
   Genes: 1169361.3.1006_9.peg

11. phosphoribosylaminoimidazolesuccinocarboxamide synthase, EC 6.3.2.6
   5-amino-1-(5-phospho-D-ribosyl)imidazole-4-carboxylate + L-aspartate + ATP -> (S)-2-[5-Amino-1-(5-phospho-D-ribosyl)imidazole-4-carboxamido]succinate + ADP + H+ + phosphate  (cytosol)
   Genes: 1169361.3.3574_10.peg

12. GAR transformylase-T, EC 2.1.2.-
   ATP + Formate + N1-(5-Phospho-D-ribosyl)glycinamide -> ADP + N2-Formyl-N1-(5-phospho-D-ribosyl)glycinamide + H+ + phosphate  (cytosol)
   Genes: WGI_RS11755 or WP_000173484.1

13. Insosine Kinase, EC 2.7.1.73
   ATP + Inosine -> ADP + H+ + IMP  (cytosol)
   Genes: WGI_RS19480

Subsystem: Purine synthesis